One subsystem of Kavšček2015 - Genome-scale metabolic model of Yarrowia lipolytica (iMK735) (27410/group-assingment-team-10), a genome-scale metabolic model of Yarrowia lipolytica CLIB122: 3 reactions and 3 genes.

1. xylose reductase, EC 1.1.1.21
   H + Nicotinamide adenine dinucleotide phosphate reduced + D Xylose → NADP+ + Xylitol  (cytosol)
   Genes: YALI0D07634g

2. xylitol dehydrogenase D xyulose forming, EC 1.1.1.9
   NAD+ + Xylitol → H + Nicotinamide adenine dinucleotide reduced + D Xylulose  (cytosol)
   Genes: YALI0E12463g

3. xylulokinase, EC 2.7.1.17
   ATP + D Xylulose → ADP + H + D Xylulose 5 phosphate  (cytosol)
   Genes: YALI0F10923g

Subsystem: Xylose Metabolism